Pathway: Viral life cycle - HIV-1 - Halobacterium salinarum NRC-34001
KEGG pathway hanr03250
Organism: Halobacterium salinarum NRC-34001 (Prokaryotes > Archaea > Methanobacteriota > Halobacterium)
Projected from a reference pathway through KEGG orthologs, so not all of it need apply to this organism.
Class: Genetic Information Processing > Information processing in viruses

Genes:
* LJ422_07705: peptidylprolyl isomerase [K03767; EC 5.2.1.8]
* LJ422_08245: DNA-directed RNA polymerase, subunit E'' [K15171]
* LJ422_01595: transcription elongation factor Spt5 [K15172]
